Enterococcus faecium 504 (maitevs/proyecto_redes): Pyrimidine synthesis
Organism: Enterococcus faecium 504
12 reactions and 2 genes.
The model file names no subsystems; reactions are grouped by the subsystem or pathway that their identifiers have in BiGG, VMH, KEGG or MetaCyc, so a group may be only a fragment of its pathway.

1. Orotidine-5'-phosphate pyrophosphate phosphoribosyltransferase
   Orotate + 5-Phospho-alpha-D-ribose 1-diphosphate → Orotidine 5-phosphate + Diphosphate  (cytosol)
   Genes: 1134805_3_1627_13_peg

2. Cytidine kinase (dCTP:Cytidine)
   Cytidine + DCTP → CMP + DCDP + Proton  (cytosol)
   Genes: HMPREF1347_RS12035

3. Cytidine kinase (dUTP:Cytidine)
   Cytidine + DUTP → CMP + DUDP + Proton  (cytosol)
   Genes: HMPREF1347_RS12035

4. Cytidine kinase (dATP:Cytidine)
   Cytidine + DATP → CMP + DADP + Proton  (cytosol)
   Genes: HMPREF1347_RS12035

5. Cytidine kinase (dGTP:Cytidine)
   Cytidine + DGTP → CMP + DGDP + Proton  (cytosol)
   Genes: HMPREF1347_RS12035

6. Cytidine kinase (dTTP:Cytidine)
   Cytidine + DTTP → CMP + DTDP + Proton  (cytosol)
   Genes: HMPREF1347_RS12035

7. Uridine kinase (UTP:Uridine)
   Uridine + UTP → Proton + UDP + UMP  (cytosol)
   Genes: HMPREF1347_RS12035

8. Uridine kinase (dCTP:Uridine)
   DCTP + Uridine → DCDP + Proton + UMP  (cytosol)
   Genes: HMPREF1347_RS12035

9. Uridine kinase (dUTP:Uridine)
   DUTP + Uridine → DUDP + Proton + UMP  (cytosol)
   Genes: HMPREF1347_RS12035

10. Uridine kinase (dATP:Uridine)
   DATP + Uridine → DADP + Proton + UMP  (cytosol)
   Genes: HMPREF1347_RS12035

11. Uridine kinase (dGTP:Uridine)
   DGTP + Uridine → DGDP + Proton + UMP  (cytosol)
   Genes: HMPREF1347_RS12035

12. Uridine kinase (dTTP:Uridine)
   DTTP + Uridine → DTDP + Proton + UMP  (cytosol)
   Genes: HMPREF1347_RS12035